Generic genome-scale metabolic model of Homo sapiens (QuantitativeBiology/ai-hackathon-humangem): Cholesterol biosynthesis 3 (Kandustch-Russell pathway)
Organism: Homo sapiens
16 reactions and 9 genes.

- H+ + lanosterol + NADPH => 24,25-dihydrolanosterol + NADP+ in the cytosol. lanosterol delta24-reductase (EC 1.3.1.72), encoded by DHCR24. Rhea 33920, 33919; KEGG R03689; MetaNetX MNXR108343.
- 24,25-dihydrolanosterol + H+ + NADPH + O2 => 4,4-dimethyl-14alpha-hydroxymethyl-5alpha-cholesta-8-en-3beta-ol + H2O + NADP+ in the cytosol. cytochrome P450 (24,25-dihydrolanosterol) (EC 1.14.14.154), encoded by CYP51A1.
- 4,4-dimethyl-14alpha-hydroxymethyl-5alpha-cholesta-8-en-3beta-ol + H+ + NADPH + O2 => 4,4-dimethyl-14alpha-formyl-5alpha-cholesta-8-en-3beta-ol + 2 H2O + NADP+ in the cytosol. cytochrome P450 (EC 1.14.14.154), encoded by CYP51A1.
- 4,4-dimethyl-14alpha-formyl-5alpha-cholesta-8-en-3beta-ol + NADPH + O2 => formate + H2O + NADP+ + 4,4-dimethyl-5alpha-cholesta-8,14-dien-3beta-ol in the cytosol. cytochrome P450 (4,4-dimethyl-14alpha-formyl-5alpha-cholesta-8-en-3beta-ol) (EC 1.14.14.154), encoded by CYP51A1.
- H+ + NADPH + 4,4-dimethyl-5alpha-cholesta-8,14-dien-3beta-ol => 4,4-dimethyl-5alpha-cholesta-8-en-3-beta-ol + NADP+ in the cytosol. Delta(14)-sterol reductase (4,4-dimethyl-5alpha-cholesta-8,14-dien-3-beta-ol) (EC 1.3.1.70), encoded by LBR or TM7SF2. PMID 11111101. Rhea 46812; MetaNetX MNXR103804.
- 4,4-dimethyl-5alpha-cholesta-8-en-3-beta-ol + H+ + NADPH + O2 => 4alpha-hydroxymethyl-4beta-methyl-5alpha-cholesta-8-en-3beta-ol + H2O + NADP+ in the cytosol. 4alpha-methylsterol monooxygenase (4,4-dimethyl-5alpha-cholesta-8-en-3-beta-ol) (EC 1.14.18.9), encoded by MSMO1 or FAXDC2.
- 4alpha-hydroxymethyl-4beta-methyl-5alpha-cholesta-8-en-3beta-ol + H+ + NADPH + O2 => 4alpha-formyl-4beta-methyl-5alpha-cholesta-8-en-3beta-ol + 2 H2O + NADP+ in the cytosol. 4alpha-methylsterol monooxygenase (EC 1.14.18.9), encoded by MSMO1 or FAXDC2. MetaNetX MNXR179584.
- 4alpha-formyl-4beta-methyl-5alpha-cholesta-8-en-3beta-ol + H+ + NADPH + O2 => 4alpha-carboxy-4beta-methyl-5alpha-cholesta-8-en-3beta-ol + H2O + NADP+ in the cytosol. 4alpha-methylsterol monooxygenase (EC 1.14.18.9), encoded by MSMO1 or FAXDC2. MetaNetX MNXR179586.
- 4alpha-carboxy-4beta-methyl-5alpha-cholesta-8-en-3beta-ol + NADP+ => 4alpha-methyl-5alpha-cholesta-8-en-3-one + CO2 + H+ + NADPH in the cytosol. NAD(P) dependent steroid dehydrogenase-like (EC 1.1.1.170), encoded by NSDHL. Rhea 46828; MetaNetX MNXR168948.
- 4alpha-methyl-5alpha-cholesta-8-en-3-one + H+ + NADPH => 4alpha-methyl-cholesta-8-enol + NADP+ in the cytosol. hydroxysteroid 17-beta dehydrogenase (4alpha-methyl-5alpha-cholesta-8-en-3-one) (EC 1.1.1.270), encoded by HSD17B7.
- 4alpha-methyl-cholesta-8-enol + H+ + NADPH + O2 => 4alpha-hydroxymethyl-5alpha-cholesta-8-en-3beta-ol + H2O + NADP+ in the cytosol. 4alpha-methylsterol monooxygenase (4alpha-methyl-cholesta-8-enol) (EC 1.14.18.9), encoded by MSMO1 or FAXDC2.
- 4alpha-hydroxymethyl-5alpha-cholesta-8-en-3beta-ol + H+ + NADPH + O2 => 4alpha-formyl-5alpha-cholesta-8-en-3beta-ol + 2 H2O + NADP+ in the cytosol. 4alpha-methylsterol monooxygenase (EC 1.14.18.9), encoded by MSMO1 or FAXDC2. MetaNetX MNXR190410.
- 4alpha-formyl-5alpha-cholesta-8-en-3beta-ol + H+ + NADPH + O2 => 4alpha-carboxy-5alpha-cholesta-8-en-3beta-ol + H2O + NADP+ in the cytosol. 4alpha-methylsterol monooxygenase (4alpha-formyl-5alpha-cholesta-8-en-3beta-ol) (EC 1.14.18.9), encoded by MSMO1 or FAXDC2. MetaNetX MNXR179592.
- 4alpha-carboxy-5alpha-cholesta-8-en-3beta-ol + NADP+ => 5alpha-cholesta-8-en-3-one + CO2 + H+ + NADPH in the cytosol. NAD(P) dependent steroid dehydrogenase-like (EC 1.1.1.170), encoded by NSDHL. Rhea 46848; MetaNetX MNXR168952.
- 5alpha-cholesta-8-en-3-one + H+ + NADPH => cholestenol + NADP+ in the cytosol. hydroxysteroid 17-beta dehydrogenase (5alpha-cholesta-8-en-3-one) (EC 1.1.1.270), encoded by HSD17B7. Rhea 46852; MetaNetX MNXR123704.
- cholestenol => lathosterol in the cytosol. 5alpha-Cholest-7-en-3beta-ol delta7-delta8-isomerase (EC 5.3.3.5), encoded by EBP. PMID 11111101, 12133002, 4475632, 5810070. Rhea 15281; KEGG R03353; MetaNetX MNXR96687.